Phenylalanine metabolism in Helicobacter pylori Hp H 24c
Subsystem of AGORA2 Helicobacter pylori Hp H 24c, a genome-scale metabolic model of Helicobacter pylori Hp H 24c, version 2.01. It holds 10 reactions and 12 genes.
Reactions are grouped by the subsystem they have in other AGORA2 strains.

1. 3-deoxy-D-arabino-heptulosonate 7-phosphate synthetase, EC 4.1.2.15
   D-Erythrose 4-phosphate + H2O + Phosphoenolpyruvate -> 2-Dehydro-3-deoxy-D-arabino-heptonate 7-phosphate + phosphate  (cytoplasm)
   Genes: AYS49_RS01030 and unknown genes
   MetaNetX MNXR1486

2. 3-dehydroquinate synthase, EC 4.2.3.4
   2-Dehydro-3-deoxy-D-arabino-heptonate 7-phosphate -> 3-Dehydroquinate + phosphate  (cytoplasm)
   Genes: AYS49_RS01755 or WP_001156360.1
   MetaNetX MNXR1594

3. 3-dehydroquinate dehydratase, irreversible, EC 4.2.1.10
   3-Dehydroquinate -> 3-Dehydroshikimate + H2O  (cytoplasm)
   Genes: AYS49_RS02365 or WP_000699284.1
   MetaNetX MNXR55233

4. shikimate dehydrogenase, EC 1.1.1.25
   3-Dehydroshikimate + H+ + NADPH <-> NADP+ + Shikimate  (cytoplasm)
   Genes: AYS49_RS06375 or WP_000769666.1
   MetaNetX MNXR55917

5. shikimate kinase, EC 2.7.1.71
   ATP + Shikimate -> ADP + H+ + Shikimate 5-phosphate  (cytoplasm)
   Genes: 992095.3.245_1.peg
   MetaNetX MNXR4842

6. 3-phosphoshikimate 1-carboxyvinyltransferase, EC 2.5.1.19
   Phosphoenolpyruvate + Shikimate 5-phosphate <-> 5-O-(1-Carboxyvinyl)-3-phosphoshikimate + phosphate  (cytoplasm)
   Genes: 992095.3.958_6.peg
   MetaNetX MNXR4464

7. chorismate synthase, EC 4.2.3.5
   5-O-(1-Carboxyvinyl)-3-phosphoshikimate -> chorismate + phosphate  (cytoplasm)
   Genes: 992095.3.736_9.peg
   MetaNetX MNXR1160

8. chorismate mutase, EC 5.4.99.5
   chorismate -> Prephenate  (cytoplasm)
   Genes: 992095.3.379_10.peg
   MetaNetX MNXR1159

9. L-arogenate:2-oxoglutarate aminotransferase, EC 2.6.1.57
   L-Arogenate + Oxaloacetate <-> L-aspartate + Prephenate  (cytoplasm)
   Genes: 992095.3.744_21.peg
   MetaNetX MNXR8691

10. Phenylalanine Transaminase, EC 2.6.1.1, 2.6.1.42, 2.6.1.5, 2.6.1.57, 2.6.1.58, 2.6.1.9
   2-Oxoglutarate + L-phenylalanine <-> L-glutamate + keto-phenylpyruvate  (cytoplasm)
   Genes: 992095.3.744_21.peg
   Rhea 25155; KEGG R00694; MetaNetX MNXR102631